AGORA2 Alcaligenes faecalis subsp faecalis NCIB 8687: Terpenoid backbone biosynthesis
Organism: Alcaligenes faecalis subsp faecalis NCIB 8687
17 reactions and 11 genes.

1. 1-deoxy-D-xylulose 5-phosphate synthase (DXPS), EC 4.1.3.37
   Glyceraldehyde 3-phosphate + H+ + Pyruvate => CO2 + 1-deoxy-D-xylulose 5-phosphate  (cytosol)
   Genes: 1156918.4.1791.peg
   MetaNetX MNXR55306

2. 1-deoxy-D-xylulose reductoisomerase, reversible (DXPRIr), EC 1.1.1.267
   1-deoxy-D-xylulose 5-phosphate + H+ + NADPH <=> 2-C-methyl-D-erythritol 4-phosphate + NADP+  (cytosol)
   Genes: g.24921.CDS.121
   MetaNetX MNXR1818

3. 2-C-methyl-D-erythritol 4-phosphate cytidylyltransferase (MEPCT), EC 2.7.7.60
   2-C-methyl-D-erythritol 4-phosphate + CTP + H+ => 4-(cytidine 5-diphospho)-2-C-methyl-D-erythritol + Diphosphate  (cytosol)
   Genes: g.24921.CDS.1199
   MetaNetX MNXR69431

4. 4-(cytidine 5-diphospho)-2-C-methyl-D-erythritol kinase (CDPMEK), EC 2.7.1.148
   4-(cytidine 5-diphospho)-2-C-methyl-D-erythritol + ATP => 2-phospho-4-(cytidine 5-diphospho)-2-C-methyl-D-erythritol + ADP + H+  (cytosol)
   Genes: g.24921.CDS.2161
   MetaNetX MNXR1102

5. 2-C-methyl-D-erythritol 2,4-cyclodiphosphate synthase (MECDPS), EC 4.6.1.12
   2-phospho-4-(cytidine 5-diphospho)-2-C-methyl-D-erythritol => 2-C-methyl-D-erythritol 2,4-cyclodiphosphate + CMP  (cytosol)
   Genes: g.24921.CDS.1026
   MetaNetX MNXR3474

6. 2C-methyl-D-erythritol 2,4 cyclodiphosphate dehydratase (MECDPDH2), EC 1.17.7.1
   2-C-methyl-D-erythritol 2,4-cyclodiphosphate + NADH => 1-hydroxy-2-methyl-2-(E)-butenyl 4-diphosphate + H2O + NAD+  (cytosol)
   Genes: g.24921.CDS.306
   MetaNetX MNXR55700

7. 1-hydroxy-2-methyl-2-(E)-butenyl 4-diphosphate reductase (dmpp) (DMPPS), EC 1.17.1.2
   1-hydroxy-2-methyl-2-(E)-butenyl 4-diphosphate + H+ + NADH => Dimethylallyl diphosphate + H2O + NAD+  (cytosol)
   Genes: g.24921.CDS.2687
   MetaNetX MNXR68731

8. 4-hydroxy-3-methylbut-2-enyl diphosphate reductase (NADP), reversible (DMPPS2r), EC 1.17.1.2
   1-hydroxy-2-methyl-2-(E)-butenyl 4-diphosphate + H+ + NADPH <=> Dimethylallyl diphosphate + H2O + NADP+  (cytosol)
   Genes: g.24921.CDS.2687
   MetaNetX MNXR71767

9. 1-hydroxy-2-methyl-2-(E)-butenyl 4-diphosphate reductase (ipdp) (IPDPS), EC 1.17.1.2
   1-hydroxy-2-methyl-2-(E)-butenyl 4-diphosphate + H+ + NADH => H2O + Isopentenyl diphosphate + NAD+  (cytosol)
   Genes: g.24921.CDS.2687
   MetaNetX MNXR55660

10. geranylgeranyltranstransferase (GGTT), EC 2.5.1.81
   2-trans,6-trans,10-trans-geranylgeranyl diphosphate(3-) + Isopentenyl diphosphate => all-trans-Pentaprenyl diphosphate + Diphosphate  (cytosol)
   Genes: g.24921.CDS.1062 or g.24921.CDS.1769
   MetaNetX MNXR71442

11. trans-pentaprenyltranstransferase (PPTT), EC 2.5.1.90
   Isopentenyl diphosphate + all-trans-Pentaprenyl diphosphate => all-trans-Hexaprenyl diphosphate + Diphosphate  (cytosol)
   Genes: g.24921.CDS.1769 or g.24921.CDS.1062
   MetaNetX MNXR74519

12. trans-hexaprenyltranstransferase (HEXTT), EC 2.5.1.30
   all-trans-Hexaprenyl diphosphate + Isopentenyl diphosphate => all-trans-Heptaprenyl diphosphate + Diphosphate  (cytosol)
   Genes: g.24921.CDS.1062 or g.24921.CDS.1769
   MetaNetX MNXR69238

13. all-trans-Heptaprenyltransferase (HETT), EC 2.5.1.90
   all-trans-Heptaprenyl diphosphate + Isopentenyl diphosphate => all-trans-Octaprenyl diphosphate + Diphosphate  (cytosol)
   Genes: g.24921.CDS.1062 or g.24921.CDS.1769
   MetaNetX MNXR74518

14. isopentenyl-diphosphateNAD(P)+ oxidoreductase (IPDPS2), EC 1.17.1.2
   1-hydroxy-2-methyl-2-(E)-butenyl 4-diphosphate + H+ + NADPH => H2O + Isopentenyl diphosphate + NADP+  (cytosol)
   Genes: g.24921.CDS.2687
   MetaNetX MNXR57060

15. geranylgeranyltransferase (GGT), EC 2.5.1.32
   2 2-trans,6-trans,10-trans-geranylgeranyl diphosphate(3-) <=> Prephytoene diphosphate + Diphosphate  (cytosol)
   Genes: g.24921.CDS.1824 or g.24921.CDS.1788
   MetaNetX MNXR71200

16. geranylgeranyltransferase (PPHTDK), EC 2.5.1.32
   Prephytoene diphosphate <=> Phytoene + Diphosphate  (cytosol)
   Genes: g.24921.CDS.1824 or g.24921.CDS.1788
   MetaNetX MNXR8603

17. geranylgeranyltransferase (PPHTDT), EC 2.5.1.32
   Prephytoene diphosphate <=> 15-cis-Phytoene + Diphosphate  (cytosol)
   Genes: g.24921.CDS.1824 or g.24921.CDS.1788
   MetaNetX MNXR15602